Pathway: 2-Oxocarboxylic acid metabolism - Alicyclobacillus acidocaldarius subsp. acidocaldarius DSM 446
KEGG pathway aac01210
Organism: Alicyclobacillus acidocaldarius subsp. acidocaldarius DSM 446 (Prokaryotes > Bacteria > Bacilli > Alicyclobacillus)
Projected from a reference pathway through KEGG orthologs, so not all of it need apply to this organism.
Class: Pathway map

Valine/isoleucine biosynthesis, pyruvate => valine / 2-oxobutanoate => isoleucine (module M00019, complete in this genome)
Step 1: Pyruvate => (S)-2-Acetolactate. (S)-2-Acetolactate + CO2 <=> 2 Pyruvate (R00226, EC 2.2.1.6). Catalysed by acetolactate synthase I/II/III large subunit: Aaci_2229; acetolactate synthase I/III small subunit: Aaci_2228.
Step 2: (S)-2-Acetolactate <=> 3-Hydroxy-3-methyl-2-oxobutanoic acid (R05071, EC 1.1.1.86). Catalysed by ketol-acid reductoisomerase: Aaci_2227.
Step 3: 3-Hydroxy-3-methyl-2-oxobutanoic acid => (R)-2,3-Dihydroxy-3-methylbutanoate. (R)-2,3-Dihydroxy-3-methylbutanoate + NADP+ <=> 3-Hydroxy-3-methyl-2-oxobutanoic acid + NADPH + H+ (R04440, EC 1.1.1.86). Catalysed by ketol-acid reductoisomerase: Aaci_2227.
* Alternative to steps 2-3: (S)-2-Acetolactate => (R)-2,3-Dihydroxy-3-methylbutanoate. (R)-2,3-Dihydroxy-3-methylbutanoate + NADP+ <=> (S)-2-Acetolactate + NADPH + H+ (R04439, EC 1.1.1.86). Catalysed by ketol-acid reductoisomerase: Aaci_2227.
Step 4: (R)-2,3-Dihydroxy-3-methylbutanoate => 3-Methyl-2-oxobutanoic acid. (R)-2,3-Dihydroxy-3-methylbutanoate <=> 3-Methyl-2-oxobutanoic acid + H2O (R04441, EC 4.2.1.9). Catalysed by dihydroxy-acid dehydratase: Aaci_2230.
Step 5: 3-Methyl-2-oxobutanoic acid <=> L-Valine. L-Valine + 2-Oxoglutarate <=> 3-Methyl-2-oxobutanoic acid + L-Glutamate (R01214, EC 2.6.1.42). Catalysed by branched-chain amino acid aminotransferase: Aaci_2232.
Step 6: New starting compound: 2-Oxobutanoate => (S)-2-Aceto-2-hydroxybutanoate. Pyruvate + 2-Oxobutanoate <=> (S)-2-Aceto-2-hydroxybutanoate + CO2 (R08648, EC 2.2.1.6). Catalysed by acetolactate synthase I/II/III large subunit: Aaci_2229; acetolactate synthase I/III small subunit: Aaci_2228.
Step 7: (S)-2-Aceto-2-hydroxybutanoate <=> (R)-3-Hydroxy-3-methyl-2-oxopentanoate (R05069, EC 1.1.1.86). Catalysed by ketol-acid reductoisomerase: Aaci_2227.
Step 8: (R)-3-Hydroxy-3-methyl-2-oxopentanoate => (R)-2,3-Dihydroxy-3-methylpentanoate. (R)-2,3-Dihydroxy-3-methylpentanoate + NADP+ <=> (R)-3-Hydroxy-3-methyl-2-oxopentanoate + NADPH + H+ (R05068, EC 1.1.1.86). Catalysed by ketol-acid reductoisomerase: Aaci_2227.
Step 9: (R)-2,3-Dihydroxy-3-methylpentanoate => (S)-3-Methyl-2-oxopentanoic acid. (R)-2,3-Dihydroxy-3-methylpentanoate <=> (S)-3-Methyl-2-oxopentanoic acid + H2O (R05070, EC 4.2.1.9). Catalysed by dihydroxy-acid dehydratase: Aaci_2230.
Step 10: (S)-3-Methyl-2-oxopentanoic acid <=> L-Isoleucine. L-Isoleucine + 2-Oxoglutarate <=> (S)-3-Methyl-2-oxopentanoic acid + L-Glutamate (R02199, EC 2.6.1.42). Catalysed by branched-chain amino acid aminotransferase: Aaci_2232.

Citrate cycle, first carbon oxidation, oxaloacetate => 2-oxoglutarate (module M00010, complete in this genome)
Step 1: Oxaloacetate + Acetyl-CoA => Citrate. Citrate + CoA <=> Acetyl-CoA + H2O + Oxaloacetate (R00351, EC 2.3.3.1, 2.3.3.5). Catalysed by citrate synthase: Aaci_0798; 2-methylcitrate synthase: Aaci_2221.
Step 2: Citrate => Isocitrate. Citrate <=> cis-Aconitate + H2O (R01325, EC 4.2.1.3). Catalysed by aconitate hydratase A / 2-methylisocitrate dehydratase: Aaci_0916. Then: Isocitrate <=> cis-Aconitate + H2O (R01900, EC 4.2.1.3). Catalysed by aconitate hydratase A / 2-methylisocitrate dehydratase: Aaci_0916. Alternatively: Citrate <=> Isocitrate (R01324, EC 4.2.1.3). Catalysed by aconitate hydratase A / 2-methylisocitrate dehydratase: Aaci_0916.
Step 3: Isocitrate => 2-Oxoglutarate. Isocitrate + NADP+ <=> Oxalosuccinate + NADPH + H+ (R01899, EC 1.1.1.42). Catalysed by isocitrate dehydrogenase: Aaci_1557, Aaci_2348. Then: Oxalosuccinate <=> 2-Oxoglutarate + CO2 (R00268, EC 1.1.1.42). Catalysed by isocitrate dehydrogenase: Aaci_1557, Aaci_2348. Alternatively: Isocitrate + NADP+ <=> 2-Oxoglutarate + CO2 + NADPH + H+ (R00267, EC 1.1.1.42). Catalysed by isocitrate dehydrogenase: Aaci_1557, Aaci_2348. Alternatively: Isocitrate + NAD+ <=> 2-Oxoglutarate + CO2 + NADH + H+ (R00709, EC 1.1.1.41). Catalysed by isocitrate dehydrogenase (NAD+): Aaci_0450.

Leucine biosynthesis, 2-oxoisovalerate => 2-oxoisocaproate (module M00432, complete in this genome)
Step 1: 3-Methyl-2-oxobutanoic acid + Acetyl-CoA => alpha-Isopropylmalate. alpha-Isopropylmalate + CoA <=> Acetyl-CoA + 3-Methyl-2-oxobutanoic acid + H2O (R01213, EC 2.3.3.13). Catalysed by 2-isopropylmalate synthase: Aaci_0264, Aaci_0849.
Step 2: alpha-Isopropylmalate => (2R,3S)-3-Isopropylmalate. alpha-Isopropylmalate <=> 2-Isopropylmaleate + H2O (R03968, EC 4.2.1.33). Catalysed by 3-isopropylmalate/(R)-2-methylmalate dehydratase large subunit: Aaci_2225; 3-isopropylmalate/(R)-2-methylmalate dehydratase small subunit: Aaci_2224. Then: (2R,3S)-3-Isopropylmalate <=> 2-Isopropylmaleate + H2O (R04001, EC 4.2.1.33). Catalysed by 3-isopropylmalate/(R)-2-methylmalate dehydratase large subunit: Aaci_2225; 3-isopropylmalate/(R)-2-methylmalate dehydratase small subunit: Aaci_2224.
Step 3: (2R,3S)-3-Isopropylmalate => 4-Methyl-2-oxopentanoate. (2R,3S)-3-Isopropylmalate + NAD+ <=> (2S)-2-Isopropyl-3-oxosuccinate + NADH + H+ (R04426, EC 1.1.1.85). Catalysed by 3-isopropylmalate dehydrogenase: Aaci_2226. Then: 4-Methyl-2-oxopentanoate + CO2 <=> (2S)-2-Isopropyl-3-oxosuccinate (R01652). Non-enzymatic.

Ornithine biosynthesis, glutamate => ornithine (module M00028, partly present)
Step 1: L-Glutamate => N-Acetyl-L-glutamate. Acetyl-CoA + L-Glutamate <=> CoA + N-Acetyl-L-glutamate (R00259, EC 2.3.1.1). Catalysed by amino-acid N-acetyltransferase: Aaci_1225.
Step 2: N-Acetyl-L-glutamate => N-Acetyl-L-glutamate 5-phosphate. ATP + N-Acetyl-L-glutamate <=> ADP + N-Acetyl-L-glutamate 5-phosphate (R02649, EC 2.7.2.8). Catalysed by acetylglutamate kinase: Aaci_1223.
Step 3: N-Acetyl-L-glutamate 5-phosphate => N-Acetyl-L-glutamate 5-semialdehyde. N-Acetyl-L-glutamate 5-semialdehyde + Orthophosphate + NADP+ <=> N-Acetyl-L-glutamate 5-phosphate + NADPH + H+ (R03443, EC 1.2.1.38). Catalysed by N-acetyl-gamma-glutamyl-phosphate reductase: Aaci_1222.
Step 4: N-Acetyl-L-glutamate 5-semialdehyde => N-Acetylornithine. N-Acetylornithine + 2-Oxoglutarate <=> N-Acetyl-L-glutamate 5-semialdehyde + L-Glutamate (R02283, EC 2.6.1.11). Catalysed by acetylornithine/N-succinyldiaminopimelate aminotransferase: Aaci_1224.
Step 5: N-Acetylornithine => L-Ornithine. Reaction R00669 or R02282. No gene is listed for this step.

Isoleucine biosynthesis, pyruvate => 2-oxobutanoate (module M00535, partly present)
Step 1: Pyruvate => (R)-2-Methylmalate. Reaction R07399. No gene is listed for this step.
Step 2: (R)-2-Methylmalate => 2-Methylmaleate. (R)-2-Methylmalate <=> 2-Methylmaleate + H2O (R03896, EC 4.2.1.35). Catalysed by 3-isopropylmalate/(R)-2-methylmalate dehydratase large subunit: Aaci_2225; 3-isopropylmalate/(R)-2-methylmalate dehydratase small subunit: Aaci_2224.
Step 3: 2-Methylmaleate => D-erythro-3-Methylmalate. 2-Methylmaleate + H2O <=> D-erythro-3-Methylmalate (R03898, EC 4.2.1.35). Catalysed by 3-isopropylmalate/(R)-2-methylmalate dehydratase large subunit: Aaci_2225; 3-isopropylmalate/(R)-2-methylmalate dehydratase small subunit: Aaci_2224.
Step 4: D-erythro-3-Methylmalate => 2-Oxobutanoate. 2-Oxobutanoate + CO2 + NADH + H+ <=> D-erythro-3-Methylmalate + NAD+ (R00994, EC 1.1.1.85). Catalysed by 3-isopropylmalate dehydrogenase: Aaci_2226.

Further reactions
* L-Aspartate => 4-Phospho-L-aspartate. ATP + L-Aspartate <=> ADP + 4-Phospho-L-aspartate (R00480, EC 2.7.2.4). Catalysed by aspartate kinase: Aaci_1230, Aaci_1449.
* 4-Phospho-L-aspartate => L-Aspartate 4-semialdehyde. L-Aspartate 4-semialdehyde + Orthophosphate + NADP+ <=> 4-Phospho-L-aspartate + NADPH + H+ (R02291, EC 1.2.1.11). Catalysed by aspartate-semialdehyde dehydrogenase: Aaci_1448.
* Links 2-Oxoglutarate + L-Phenylalanine and L-Glutamate + Phenylpyruvate. L-Phenylalanine + 2-Oxoglutarate <=> Phenylpyruvate + L-Glutamate (R00694, EC 2.6.1.1). Catalysed by aspartate aminotransferase: Aaci_2798.
* Links 2-Oxoglutarate + L-Tyrosine and L-Glutamate + 3-(4-Hydroxyphenyl)pyruvate. L-Tyrosine + 2-Oxoglutarate <=> 3-(4-Hydroxyphenyl)pyruvate + L-Glutamate (R00734, EC 2.6.1.1). Catalysed by aspartate aminotransferase: Aaci_2798.
* 2-Oxoglutarate => Succinyl-CoA. 2-Oxoglutarate + CoA + NAD+ <=> Succinyl-CoA + CO2 + NADH + H+ (R08549, EC 1.2.1.105). Catalysed by 2-oxoglutarate dehydrogenase E1 component: Aaci_2144; dihydrolipoyl dehydrogenase: Aaci_0454; 2-oxoglutarate dehydrogenase E2 component (dihydrolipoamide succinyltransferase): Aaci_2143.
* 2-Oxoadipate => Glutaryl-CoA. 2-Oxoadipate + CoA + NAD+ <=> Glutaryl-CoA + CO2 + NADH + H+ (R01933, EC 1.2.1.-). Catalysed by dihydrolipoyl dehydrogenase: Aaci_0454; 2-oxoglutarate dehydrogenase E2 component (dihydrolipoamide succinyltransferase): Aaci_2143.
* Pyruvate => Acetyl-CoA. Pyruvate + CoA + NAD+ <=> Acetyl-CoA + CO2 + NADH + H+ (R00209, EC 1.2.1.104). Catalysed by pyruvate dehydrogenase E1 component subunit alpha: Aaci_0457, Aaci_0902; pyruvate dehydrogenase E1 component subunit beta: Aaci_0456, Aaci_0903; dihydrolipoyl dehydrogenase: Aaci_0454; pyruvate dehydrogenase E2 component (dihydrolipoyllysine-residue acetyltransferase): Aaci_0455.
* 3-Methyl-2-oxobutanoic acid => 2-Methylpropanoyl-CoA. 3-Methyl-2-oxobutanoic acid + CoA + NAD+ <=> 2-Methylpropanoyl-CoA + CO2 + NADH + H+ (R01210, EC 1.2.1.25). Catalysed by 2-oxoisovalerate dehydrogenase E1 component subunit alpha: Aaci_0825; 2-oxoisovalerate dehydrogenase E1 component subunit beta: Aaci_0826; dihydrolipoyl dehydrogenase: Aaci_0454; 2-oxoisovalerate dehydrogenase E2 component (dihydrolipoyl transacylase): Aaci_0827.
* 2-Oxobutanoate <=> (S)-2-Aminobutanoate. (S)-2-Aminobutanoate + 2-Oxoglutarate <=> 2-Oxobutanoate + L-Glutamate (R10991, EC 2.6.1.42). Catalysed by branched-chain amino acid aminotransferase: Aaci_2232.
* (S)-3-Methyl-2-oxopentanoic acid => (S)-2-Methylbutanoyl-CoA. (S)-3-Methyl-2-oxopentanoic acid + CoA + NAD+ <=> (S)-2-Methylbutanoyl-CoA + CO2 + NADH + H+ (R03171, EC 1.2.1.25). Catalysed by 2-oxoisovalerate dehydrogenase E1 component subunit alpha: Aaci_0825; 2-oxoisovalerate dehydrogenase E1 component subunit beta: Aaci_0826; dihydrolipoyl dehydrogenase: Aaci_0454; 2-oxoisovalerate dehydrogenase E2 component (dihydrolipoyl transacylase): Aaci_0827.
* Oxaloacetate <=> L-Aspartate. L-Aspartate + 2-Oxoglutarate <=> Oxaloacetate + L-Glutamate (R00355, EC 2.6.1.1). Catalysed by aspartate aminotransferase: Aaci_2798.
* alpha-Isopropylmalate => (2R,3S)-3-Isopropylmalate. (2R,3S)-3-Isopropylmalate <=> alpha-Isopropylmalate (R10170, EC 4.2.1.33). Catalysed by 3-isopropylmalate/(R)-2-methylmalate dehydratase large subunit: Aaci_2225; 3-isopropylmalate/(R)-2-methylmalate dehydratase small subunit: Aaci_2224.
* (2R,3S)-3-Isopropylmalate => 4-Methyl-2-oxopentanoate. (2R,3S)-3-Isopropylmalate + NAD+ <=> 4-Methyl-2-oxopentanoate + CO2 + NADH + H+ (R10052, EC 1.1.1.85). Catalysed by 3-isopropylmalate dehydrogenase: Aaci_2226.
* 4-Methyl-2-oxopentanoate <=> L-Leucine. L-Leucine + 2-Oxoglutarate <=> 4-Methyl-2-oxopentanoate + L-Glutamate (R01090, EC 2.6.1.42). Catalysed by branched-chain amino acid aminotransferase: Aaci_2232.
* 4-Methyl-2-oxopentanoate => 3-Methylbutanoyl-CoA. 4-Methyl-2-oxopentanoate + CoA + NAD+ <=> 3-Methylbutanoyl-CoA + CO2 + NADH + H+ (R01651, EC 1.2.1.25). Catalysed by 2-oxoisovalerate dehydrogenase E1 component subunit alpha: Aaci_0825; 2-oxoisovalerate dehydrogenase E1 component subunit beta: Aaci_0826; dihydrolipoyl dehydrogenase: Aaci_0454; 2-oxoisovalerate dehydrogenase E2 component (dihydrolipoyl transacylase): Aaci_0827.
* 2-(2'-Methylthio)ethylmalic acid <=> 3-(2'-Methylthio)ethylmalic acid (R08620, EC 4.2.1.170). Catalysed by 3-isopropylmalate/(R)-2-methylmalate dehydratase large subunit: Aaci_2225.
* Links 2-Oxo-5-methylthiopentanoic acid and Homomethionine. 2-Oxo-5-methylthiopentanoic acid + L-Amino acid <=> Homomethionine + 2-Oxo acid (R08622, EC 2.6.1.-). Catalysed by branched-chain amino acid aminotransferase: Aaci_2232.
* 2-(3'-Methylthio)propylmalic acid <=> 3-(3'-Methylthio)propylmalic acid (R08624, EC 4.2.1.170). Catalysed by 3-isopropylmalate/(R)-2-methylmalate dehydratase large subunit: Aaci_2225.
* Links 2-Oxo-6-methylthiohexanoic acid and Dihomomethionine. 2-Oxo-6-methylthiohexanoic acid + L-Amino acid <=> Dihomomethionine + 2-Oxo acid (R08626, EC 2.6.1.-). Catalysed by branched-chain amino acid aminotransferase: Aaci_2232.
* 2-(4'-Methylthio)butylmalic acid <=> 3-(4'-Methylthio)butylmalic acid (R08628, EC 4.2.1.170). Catalysed by 3-isopropylmalate/(R)-2-methylmalate dehydratase large subunit: Aaci_2225.
* 2-(5'-Methylthio)pentylmalic acid <=> 3-(5'-Methylthio)pentylmalic acid (R08634, EC 4.2.1.170). Catalysed by 3-isopropylmalate/(R)-2-methylmalate dehydratase large subunit: Aaci_2225.
* 2-(6'-Methylthio)hexylmalic acid <=> 3-(6'-Methylthio)hexylmalic acid (R08641, EC 4.2.1.170). Catalysed by 3-isopropylmalate/(R)-2-methylmalate dehydratase large subunit: Aaci_2225.
* 2-(7'-Methylthio)heptylmalic acid <=> 3-(7'-Methylthio)heptylmalic acid (R08645, EC 4.2.1.170). Catalysed by 3-isopropylmalate/(R)-2-methylmalate dehydratase large subunit: Aaci_2225.

Modules complete in this genome
* Valine/isoleucine biosynthesis, pyruvate => valine / 2-oxobutanoate => isoleucine (M00019)
* Citrate cycle, first carbon oxidation, oxaloacetate => 2-oxoglutarate (M00010)
* Citrate cycle, second carbon oxidation, 2-oxoglutarate => oxaloacetate (M00011)
* Leucine biosynthesis, 2-oxoisovalerate => 2-oxoisocaproate (M00432)
* Pyruvate oxidation, pyruvate => acetyl-CoA (M00307)
